Valine, leucine and isoleucine biosynthesis in Geobacillus sp. (strain C56-T3)
Subsystem of Path2Models BMID000000141123, a genome-scale metabolic model of Geobacillus sp. (strain C56-T3). It holds 24 reactions and 24 genes.
The model assigns no subsystems; reactions are grouped by the KEGG pathway of their KEGG reaction, so a group may be only a fragment of its pathway. Arrows are two-way because the pipeline did not curate directions.

reaction | equation | compartment | EC | gene rule | PMID
R03898 | H2O + citraconate(2-) ⇌ D-erythro-3-methylmalate(2-) | intracellular | 4.2.1.35 | GC56T3_0835 or GC56T3_0836 | -
(2R,3S)-3-methylmalate:NAD+ oxidoreductase | NADH(2-) + CO(2) + 2-oxobutanoate ⇌ D-erythro-3-methylmalate(2-) + NAD(+) | intracellular | 1.1.1.85, 1.1.1.n5 | GC56T3_0834 | -
L-leucine:NAD+ oxidoreductase (deaminating) | H(+) + NADH(2-) + NH4(+) + 4-methyl-2-oxopentanoate ⇌ L-leucine zwitterion + H2O + NAD(+) | intracellular | 1.4.1.9 | GC56T3_1109 or GC56T3_0828 | -
L-Leucine:2-oxoglutarate aminotransferase | 4-methyl-2-oxopentanoate + L-glutamate ⇌ L-leucine zwitterion + 2-oxoglutarate | intracellular | 2.6.1.42, 2.6.1.6, 2.6.1.67 | GC56T3_0828 or GC56T3_1109 or MetaCyc_GI2V_897_MONOMER | -
L-Valine:2-oxoglutarate aminotransferase | 3-methyl-2-oxobutanoate + L-glutamate ⇌ L-valine zwitterion + 2-oxoglutarate | intracellular | 2.6.1.42, 2.6.1.6 | GC56T3_0828 or GC56T3_1109 or MetaCyc_GI2V_897_MONOMER | -
L-Isoleucine:2-oxoglutarate aminotransferase | 2-oxoglutarate + L-isoleucine zwitterion ⇌ (S)-3-methyl-2-oxovalerate + L-glutamate | intracellular | 2.6.1.42, 2.6.1.67 | GC56T3_0828 or GC56T3_1109 or MetaCyc_GI2V_897_MONOMER | -
(R)-2,3-Dihydroxy-3-methylpentanoate hydro-lyase | H2O + (S)-3-methyl-2-oxovalerate ⇌ (2R,3R)-2,3-dihydroxy-3-methylpentanoate | intracellular | 4.2.1.9 | GC56T3_1482 or MetaCyc_GI2V_1559_MONOMER or MetaCyc_GI2V_1622_MONOMER | -
(R)-2,3-Dihydroxy-3-methylpentanoate:NADP+ oxidoreductase (isomerizing) | H(+) + (R)-3-hydroxy-3-methyl-2-oxopentanoate + NADPH ⇌ (2R,3R)-2,3-dihydroxy-3-methylpentanoate + NADP(+) | intracellular | 1.1.1.86 | GC56T3_0832 | -
(R)-2,3-Dihydroxy-3-methylbutanoate:NADP+ oxidoreductase (isomerizing) | H(+) + 3-hydroxy-3-methyl-2-oxobutanoate + NADPH ⇌ NADP(+) + 2,3-dihydroxy-3-methylbutanoate | intracellular | 1.1.1.86 | GC56T3_0832 | -
2,3-Dihydroxy-3-methylbutanoate hydro-lyase | 2,3-dihydroxy-3-methylbutanoate ⇌ H2O + 3-methyl-2-oxobutanoate | intracellular | 4.2.1.9 | GC56T3_1482 or MetaCyc_GI2V_1559_MONOMER or MetaCyc_GI2V_1622_MONOMER | -
acetyl-CoA:3-methyl-2-oxobutanoate C-acetyltransferase (thioester-hydrolysing, carboxymethyl-forming) | H2O + acetyl-CoA(4-) + 3-methyl-2-oxobutanoate ⇌ H(+) + CoA + (2S)-2-isopropylmalate(2-) | intracellular | 2.3.3.13, 4.1.3.12 | GC56T3_0833 or MetaCyc_GI2V_902_MONOMER | -
2-Isopropylmalate hydro-lyase | (2S)-2-isopropylmalate(2-) ⇌ 2-isopropylmaleate(2-) + H2O | intracellular | 4.2.1.33 | GC56T3_0835 or GC56T3_0836 or MetaCyc_GI2V_904_MONOMER or MetaCyc_GI2V_905_MONOMER | -
3-Isopropylmalate hydro-lyase | (2R,3S)-3-isopropylmalate(2-) ⇌ 2-isopropylmaleate(2-) + H2O | intracellular | 4.2.1.33 | GC56T3_0835 or GC56T3_0836 or MetaCyc_GI2V_904_MONOMER or MetaCyc_GI2V_905_MONOMER | -
L-Valine:NAD+ oxidoreductase(deaminating) | H(+) + NADH(2-) + NH4(+) + 3-methyl-2-oxobutanoate ⇌ L-valine zwitterion + H2O + NAD(+) | intracellular | 1.4.1.23, 1.4.1.9 | GC56T3_1109 or GC56T3_0828 | -
3-Isopropylmalate:NAD+ oxidoreductase | H(+) + NADH(2-) + (2S)-2-isopropyl-3-oxosuccinate(2-) ⇌ NAD(+) + (2R,3S)-3-isopropylmalate(2-) | intracellular | 1.1.1.85 | GC56T3_0834 or MetaCyc_GI2V_903_MONOMER | -
L-Isoleucine:NAD+ oxidoreductase(deaminating) | H2O + L-isoleucine zwitterion + NAD(+) ⇌ H(+) + NADH(2-) + NH4(+) + (S)-3-methyl-2-oxovalerate | intracellular | 1.4.1.9 | GC56T3_1109 or GC56T3_0828 | -
L-threonine ammonia-lyase (2-oxobutanoate-forming) | NH4(+) + 2-oxobutanoate ⇌ L-threonine zwitterion | intracellular | 4.3.1.19 | GC56T3_1767 or GC56T3_1917 or MetaCyc_GI2V_1845_MONOMER or MetaCyc_GI2V_2006_MONOMER | -
L-Valine:pyruvate aminotransferase | 3-methyl-2-oxobutanoate + L-alanine zwitterion ⇌ L-valine zwitterion + pyruvate | intracellular | 2.6.1.66 | GC56T3_0828 or GC56T3_1109 | -
pyruvate:2-oxobutanoate acetaldehydetransferase (decarboxylating) | H(+) + 2-oxobutanoate + pyruvate ⇌ (S)-2-hydroxy-2-ethyl-3-oxobutanoate + CO(2) | intracellular | 2.2.1.6, 4.1.3.18 | GC56T3_0426 or GC56T3_0829 or GC56T3_0830 or GC56T3_1463 or MetaCyc_GI2V_899_MONOMER | -
(S)-2-Aceto-2-hydroxybutanoate:NADP+ oxidoreductase (isomerizing) | (S)-2-hydroxy-2-ethyl-3-oxobutanoate ⇌ (R)-3-hydroxy-3-methyl-2-oxopentanoate | intracellular | 1.1.1.86, 5.4.99.3 | GC56T3_0832 | -
pyruvate:pyruvate acetaldehydetransferase (decarboxylating) | H(+) + 2 pyruvate ⇌ CO(2) + 2-acetyllactate | intracellular | 2.2.1.6, 4.1.3.18 | GC56T3_0426 or GC56T3_0829 or GC56T3_0830 or GC56T3_1463 or MetaCyc_GI2V_899_MONOMER | -
2-Acetolactate methylmutase | 3-hydroxy-3-methyl-2-oxobutanoate ⇌ 2-acetyllactate | intracellular | 1.1.1.86, 5.4.99.3 | GC56T3_0832 | -
R01652 | H(+) + (2S)-2-isopropyl-3-oxosuccinate(2-) ⇌ CO(2) + 4-methyl-2-oxopentanoate | intracellular | 1.1.1.85 | GC56T3_0834 | -
(R)-2-Methylmalate hydro-lyase | H2O + citraconate(2-) ⇌ D-citramalate(2-) | intracellular | 4.2.1.35 | GC56T3_0835 or GC56T3_0836 | -